Tryptophan metabolism in Bacteroides sp HPS0048
Subsystem of AGORA2 Bacteroides sp HPS0048, a genome-scale metabolic model of Bacteroides sp HPS0048, version 2.01. It holds 9 reactions and 8 genes.

1. anthranilate synthase (ANS), EC 4.1.3.27
   chorismate + L-glutamine -> anthranilate + L-glutamate + H+ + Pyruvate  (cytosol)
   Genes: HMPREF1214_RS13950 and HMPREF1214_RS13945
   MetaNetX MNXR32743

2. anthranilate phosphoribosyltransferase (ANPRT), EC 2.4.2.18
   anthranilate + 5-Phospho-alpha-D-ribose 1-diphosphate -> Diphosphate + N-(5-Phospho-D-ribosyl)anthranilate  (cytosol)
   Genes: HMPREF1214_RS13955
   MetaNetX MNXR68365

3. phosphoribosylanthranilate isomerase (PRAI), EC 5.3.1.24
   N-(5-Phospho-D-ribosyl)anthranilate <-> 1-(2-Carboxyphenylamino)-1-deoxy-D-ribulose 5-phosphate  (cytosol)
   Genes: HMPREF1214_RS13965
   MetaNetX MNXR4422

4. indole-3-glycerol-phosphate synthase (IGPS), EC 4.1.1.48
   1-(2-Carboxyphenylamino)-1-deoxy-D-ribulose 5-phosphate + H+ -> C-(3-Indolyl)-glycerol 3-phosphate + CO2 + H2O  (cytosol)
   Genes: HMPREF1214_RS13960
   MetaNetX MNXR3091

5. tryptophan synthase (indoleglycerol phosphate) (TRPS1), EC 4.2.1.20
   C-(3-Indolyl)-glycerol 3-phosphate + L-serine -> Glyceraldehyde 3-phosphate + H2O + L-tryptophan  (cytosol)
   Genes: HMPREF1214_RS13970 and HMPREF1214_RS13940
   MetaNetX MNXR7565

6. (1S,2R)-1-C-(indol-3-yl)glycerol 3-phosphate (TRPS3r), EC 4.2.1.20
   C-(3-Indolyl)-glycerol 3-phosphate <-> Glyceraldehyde 3-phosphate + Indole  (cytosol)
   Genes: HMPREF1214_RS13970 and HMPREF1214_RS13940
   MetaNetX MNXR9546

7. tryptophan synthase (indole) (TRPS2), EC 4.2.1.122, 4.2.1.20
   Indole + L-serine -> H2O + L-tryptophan  (cytosol)
   Genes: HMPREF1214_RS13970 and HMPREF1214_RS13940

8. Tryptophanase (L-tryptophan) irreversible (TRPAS2i)
   H2O + L-tryptophan -> Indole + Ammonium + Pyruvate  (cytosol)
   Genes: HMPREF1214_RS16870

9. anthranilate synthase 2 (ANS2), EC 4.1.3.27
   chorismate + Ammonium -> anthranilate + H2O + H+ + Pyruvate  (cytosol)
   Genes: HMPREF1214_RS13950 and HMPREF1214_RS13945
   MetaNetX MNXR81688

Genes: HMPREF1214_RS13955, HMPREF1214_RS13950, HMPREF1214_RS13945, HMPREF1214_RS13960, HMPREF1214_RS13965, HMPREF1214_RS16870, HMPREF1214_RS13970, HMPREF1214_RS13940